SRR9206305.asm1 (Gibbons-Lab/2021_microbiome_course_data): Transport, extracellular
Organism: an organism or community that the file does not name
43 reactions and 31 genes.
The model file names no subsystems; reactions are grouped by the subsystem or pathway that their identifiers have in BiGG, VMH, KEGG or MetaCyc, so a group may be only a fragment of its pathway.

1. L arabinitol transport via passive diffusion (ABTt)
   L Arabinitol [extracellular space] <=> L Arabinitol [cytosol]

2. Acetaldehyde reversible transport (ACALDt)
   Acetaldehyde [extracellular space] <=> Acetaldehyde [cytosol]
   Genes: none (spontaneous)

3. Transport of N-Acetyl-L-Glutamate, Diffusion (ACGLUtd)
   N-Acetyl-L-glutamate [cytosol] <=> N-Acetyl-L-glutamate [extracellular space]

4. L alanine reversible transport via proton symport (ALAt2r)
   L-Alanine [extracellular space] + H+ [extracellular space] => L-Alanine [cytosol] + H+ [cytosol]
   Genes: k141_153_8

5. Alanine-Sodium symporter (ALAt4)
   L-Alanine [extracellular space] + Sodium [extracellular space] => L-Alanine [cytosol] + Sodium [cytosol]
   Genes: k141_130_81 or k141_153_8

6. L-asparagine transport in via sodium symport (ASNt4)
   L-Asparagine [extracellular space] + Sodium [extracellular space] => L-Asparagine [cytosol] + Sodium [cytosol]
   Genes: k141_130_81

7. CAATPS
   ATP [cytosol] + 2 Calcium [cytosol] + H2O [cytosol] => ADP [cytosol] + 2 Calcium [extracellular space] + H+ [extracellular space] + Phosphate [cytosol]
   Genes: k141_263_46

8. CO2 transporter via diffusion (CO2t)
   CO2 [extracellular space] <=> CO2 [cytosol]
   Genes: none (spontaneous)

9. Deoxyribose transport via ABC system (DRIBabc)
   ATP [cytosol] + Deoxyribose [extracellular space] + H2O [cytosol] => ADP [cytosol] + Deoxyribose [cytosol] + H+ [cytosol] + Phosphate [cytosol]
   Genes: k141_123_29

10. D lactate transport via proton symport (D_LACt2)
   H+ [extracellular space] + D-Lactate [extracellular space] => H+ [cytosol] + D-Lactate [cytosol]
   Genes: k141_173_77

11. Iron  II  transport (FE2t)
   Fe2+ [extracellular space] => Fe2+ [cytosol]
   Genes: k141_123_36 or k141_14_10 or k141_150_2 or k141_163_2

12. Glycoaldehydye reversible transport (GCALDt)
   Glycolaldehyde [extracellular space] <=> Glycolaldehyde [cytosol]

13. D-glucose transport in via proton symport (GLCt2)
   D-Glucose [extracellular space] + H+ [extracellular space] => D-Glucose [cytosol] + H+ [cytosol]
   Genes: k141_186_18 or k141_78_3

14. Glyceraldehyde facilitated diffusion (GLYALDt)
   D-Glyceraldehyde [extracellular space] <=> D-Glyceraldehyde [cytosol]
   Genes: k141_95_22

15. Glycolate transport via diffusion (GLYCLTt)
   Glycolate [extracellular space] <=> Glycolate [cytosol]

16. Glycolate transport via proton symport, reversible (GLYCLTt2r)
   Glycolate [extracellular space] + H+ [extracellular space] => Glycolate [cytosol] + H+ [cytosol]
   Genes: k141_173_77

17. Glycerol transport via channel (GLYCt)
   Glycerol [cytosol] <=> Glycerol [extracellular space]
   Genes: k141_95_22

18. Glycine reversible transport via proton symport (GLYt2r)
   Glycine [extracellular space] + H+ [extracellular space] => Glycine [cytosol] + H+ [cytosol]
   Genes: k141_153_8

19. Glycine transport via sodium symport (GLYt4)
   Glycine [extracellular space] + Sodium [extracellular space] => Glycine [cytosol] + Sodium [cytosol]
   Genes: k141_130_81

20. Guanine transport (GUAt)
   Guanine [extracellular space] <=> Guanine [cytosol]
   Genes: k141_46_25

21. H2O transport via diffusion (H2Ot)
   H2O [extracellular space] <=> H2O [cytosol]
   Genes: k141_166_23 or k141_78_3 or k141_95_22 (can also be spontaneous)

22. Potassium reversible transport  via proton symport (Kt2r)
   H+ [extracellular space] + Potassium [extracellular space] => H+ [cytosol] + Potassium [cytosol]
   Genes: k141_28_2 or (k141_249_63 and k141_28_2)

23. Lactose transport via proton symport (LCTSt)
   H+ [extracellular space] + Lactose [extracellular space] => H+ [cytosol] + Lactose [cytosol]

24. L lactate reversible transport via proton symport (L_LACt2r)
   H+ [extracellular space] + L-Lactate [extracellular space] => H+ [cytosol] + L-Lactate [cytosol]
   Genes: k141_173_77

25. D mannose transport in via proton symport (MANt2)
   H+ [extracellular space] + D-Mannose [extracellular space] => H+ [cytosol] + D-Mannose [cytosol]
   Genes: k141_103_30 or k141_186_28

26. Sodium transport (uniport) (NAt)
   Sodium [extracellular space] => Sodium [cytosol]
   Genes: k141_78_14 or k141_78_3

27. Sodium proton antiporter  HNA is 11 (NAt3_1)
   H+ [extracellular space] + Sodium [cytosol] => H+ [cytosol] + Sodium [extracellular space]
   Genes: k141_195_3 or k141_203_23 or k141_217_52 or k141_23_12

28. Nicotinamide acid uptake (NCAMUP)
   Nicotinamide [extracellular space] <=> Nicotinamide [cytosol]

29. Ammonia reversible transport (NH4t)
   Ammonium [extracellular space] <=> Ammonium [cytosol]
   Genes: k141_249_30

30. NO transport (diffusion) (NOt)
   Nitric oxide [extracellular space] <=> Nitric oxide [cytosol]

31. Octadecenoate  n C181  transport in via uniport (OCDCEAt)
   Octadecenoate (n-C18:1) [extracellular space] <=> Octadecenoate (n-C18:1) [cytosol]

32. Phenylacetaldehyde transport  extracellular (PACALDt)
   Phenylacetaldehyde [cytosol] <=> Phenylacetaldehyde [extracellular space]

33. Heme transport (PHEMEt)
   Protoheme [extracellular space] <=> Protoheme [cytosol]

34. Phosphate reversible transport via symport (PIt2r)
   H+ [extracellular space] + Phosphate [extracellular space] => H+ [cytosol] + Phosphate [cytosol]
   Genes: k141_234_73

35. L proline reversible transport via proton symport (PROt2r)
   H+ [extracellular space] + L-Proline [extracellular space] => H+ [cytosol] + L-Proline [cytosol]
   Genes: k141_40_80

36. Na+/Proline-L symporter (PROt4)
   Sodium [extracellular space] + L-Proline [extracellular space] => Sodium [cytosol] + L-Proline [cytosol]
   Genes: k141_78_14

37. Putrescine/ornithine antiporter (PTRCORNt7)
   Ornithine [cytosol] + Putrescine [extracellular space] <=> Ornithine [extracellular space] + Putrescine [cytosol]

38. Spermidine transport in via proton antiport (SPMDt3i)
   H+ [extracellular space] + Spermidine [cytosol] => H+ [cytosol] + Spermidine [extracellular space]

39. Succinate transport via proton symport (SUCCt2r)
   H+ [extracellular space] + Succinate [extracellular space] => H+ [cytosol] + Succinate [cytosol]
   Genes: k141_207_4

40. Thymine reversible transport via facilated diffusion (THYMt)
   Thymine [extracellular space] <=> Thymine [cytosol]
   Genes: k141_46_25

41. Uracil transport via facilated diffusion (URAt)
   Uracil [extracellular space] <=> Uracil [cytosol]
   Genes: k141_16_29 or k141_46_25

42. Urea transport via facilitate diffusion (UREAt)
   Urea [extracellular space] <=> Urea [cytosol]
   Genes: k141_164_11 or k141_78_14 or k141_78_3 or k141_95_22

43. D xylose reversible transport (XYLt)
   D-Xylose [extracellular space] <=> D-Xylose [cytosol]
   Genes: k141_157_22 or k141_272_3